# Biosynthesis of secondary metabolites - Noviluteimonas caseinilytica (part 1 of 2)
KEGG pathway lcas01110
Organism: Noviluteimonas caseinilytica (Prokaryotes > Bacteria > other Gammaproteobacteria > Noviluteimonas)
Derived from the reference map by orthology, which does not show that the pathway is active here.
Class: Pathway map

Histidine biosynthesis, PRPP => histidine (module M00026, complete in this genome):
(1) 5-Phospho-alpha-D-ribose 1-diphosphate <=> 1-(5-Phospho-D-ribosyl)-ATP. 1-(5-Phospho-D-ribosyl)-ATP + Diphosphate <=> ATP + 5-Phospho-alpha-D-ribose 1-diphosphate (R01071, EC 2.4.2.17). Catalysed by ATP phosphoribosyltransferase: hisG (LYSCAS_01090).
(2) 1-(5-Phospho-D-ribosyl)-ATP <=> Phosphoribosyl-AMP. 1-(5-Phospho-D-ribosyl)-ATP + H2O <=> Phosphoribosyl-AMP + Diphosphate (R04035, EC 3.6.1.31). Catalysed by phosphoribosyl-AMP cyclohydrolase / phosphoribosyl-ATP pyrophosphohydrolase: hisI (LYSCAS_01020).
(3) Phosphoribosyl-AMP <=> 5-(5-Phospho-D-ribosylaminoformimino)-1-(5-phosphoribosyl)-imidazole-4-carboxamide. Phosphoribosyl-AMP + H2O <=> 5-(5-Phospho-D-ribosylaminoformimino)-1-(5-phosphoribosyl)-imidazole-4-carboxamide (R04037, EC 3.5.4.19). Catalysed by phosphoribosyl-AMP cyclohydrolase / phosphoribosyl-ATP pyrophosphohydrolase: hisI.
(4) 5-(5-Phospho-D-ribosylaminoformimino)-1-(5-phosphoribosyl)-imidazole-4-carboxamide <=> N-(5'-Phospho-D-1'-ribulosylformimino)-5-amino-1-(5''-phospho-D-ribosyl)-4-imidazolecarboxamide (R04640, EC 5.3.1.16). Catalysed by phosphoribosylformimino-5-aminoimidazole carboxamide ribotide isomerase: hisA (LYSCAS_01040).
(5) N-(5'-Phospho-D-1'-ribulosylformimino)-5-amino-1-(5''-phospho-D-ribosyl)-4-imidazolecarboxamide <=> D-erythro-1-(Imidazol-4-yl)glycerol 3-phosphate. N-(5'-Phospho-D-1'-ribulosylformimino)-5-amino-1-(5''-phospho-D-ribosyl)-4-imidazolecarboxamide + L-Glutamine <=> D-erythro-1-(Imidazol-4-yl)glycerol 3-phosphate + 1-(5'-Phosphoribosyl)-5-amino-4-imidazolecarboxamide + L-Glutamate (R04558, EC 4.3.2.10). Catalysed by imidazole glycerol-phosphate synthase subunit HisF: hisF (LYSCAS_01030); imidazole glycerol-phosphate synthase subunit HisH: hisH (LYSCAS_01050).
(6) D-erythro-1-(Imidazol-4-yl)glycerol 3-phosphate <=> 3-(Imidazol-4-yl)-2-oxopropyl phosphate. D-erythro-1-(Imidazol-4-yl)glycerol 3-phosphate <=> 3-(Imidazol-4-yl)-2-oxopropyl phosphate + H2O (R03457, EC 4.2.1.19). Catalysed by imidazoleglycerol-phosphate dehydratase / histidinol-phosphatase: hisB (LYSCAS_01060).
(7) 3-(Imidazol-4-yl)-2-oxopropyl phosphate <=> L-Histidinol phosphate. L-Histidinol phosphate + 2-Oxoglutarate <=> 3-(Imidazol-4-yl)-2-oxopropyl phosphate + L-Glutamate (R03243, EC 2.6.1.9). Catalysed by histidinol-phosphate aminotransferase: hisC (LYSCAS_01070), hisC2 (LYSCAS_27460).
(8) L-Histidinol phosphate <=> L-Histidinol. L-Histidinol phosphate + H2O <=> L-Histidinol + Orthophosphate (R03013, EC 3.1.3.15). Catalysed by imidazoleglycerol-phosphate dehydratase / histidinol-phosphatase: hisB.
(9) L-Histidinol <=> L-Histidinal. L-Histidinol + NAD+ <=> L-Histidinal + NADH + H+ (R03012, EC 1.1.1.23). Catalysed by histidinol dehydrogenase: hisD (LYSCAS_01080).
(10) L-Histidinal <=> L-Histidine. L-Histidinal + H2O + NAD+ <=> L-Histidine + NADH + H+ (R01163, EC 1.1.1.23). Catalysed by histidinol dehydrogenase: hisD.

Heme biosynthesis, plants and bacteria, glutamate => heme (module M00121, complete in this genome):
(1) L-Glutamate <=> L-Glutamyl-tRNA(Glu). tRNA(Glu) + L-Glutamate + ATP <=> L-Glutamyl-tRNA(Glu) + Diphosphate + AMP (R05578, EC 6.1.1.17). Catalysed by glutamyl-tRNA synthetase: gltX (LYSCAS_04410).
(2) L-Glutamyl-tRNA(Glu) <=> (S)-4-Amino-5-oxopentanoate. L-Glutamyl-tRNA(Glu) + NADPH + H+ <=> (S)-4-Amino-5-oxopentanoate + tRNA(Glu) + NADP+ (R04109, EC 1.2.1.70). Catalysed by glutamyl-tRNA reductase: hemA (LYSCAS_05250).
(3) (S)-4-Amino-5-oxopentanoate <=> 5-Aminolevulinate. 5-Aminolevulinate <=> (S)-4-Amino-5-oxopentanoate (R02272, EC 5.4.3.8). Catalysed by glutamate-1-semialdehyde 2,1-aminomutase: hemL (LYSCAS_16990).
(4) 5-Aminolevulinate <=> Porphobilinogen. 2 5-Aminolevulinate <=> Porphobilinogen + 2 H2O (R00036, EC 4.2.1.24). Catalysed by porphobilinogen synthase: hemB (LYSCAS_11620).
(5) Porphobilinogen <=> Hydroxymethylbilane. 4 Porphobilinogen + H2O <=> Hydroxymethylbilane + 4 Ammonia (R00084, EC 2.5.1.61). Catalysed by hydroxymethylbilane synthase: hemC (LYSCAS_10980).
(6) Hydroxymethylbilane <=> Uroporphyrinogen III. Hydroxymethylbilane <=> Uroporphyrinogen III + H2O (R03165, EC 4.2.1.75). Catalysed by uroporphyrinogen-III synthase: hemD (LYSCAS_11290).
(7) Uroporphyrinogen III <=> Coproporphyrinogen III. Uroporphyrinogen III <=> Coproporphyrinogen III + 4 CO2 (R03197, EC 4.1.1.37). Catalysed by uroporphyrinogen decarboxylase: hemE (LYSCAS_18330).
(8) Coproporphyrinogen III <=> Protoporphyrinogen IX. Coproporphyrinogen III + Oxygen <=> Protoporphyrinogen IX + 2 CO2 + 2 H2O (R03220, EC 1.3.3.3). Catalysed by coproporphyrinogen III oxidase: hemF (LYSCAS_11320). Alternatively: Coproporphyrinogen III + 2 S-Adenosyl-L-methionine <=> Protoporphyrinogen IX + 2 CO2 + 2 L-Methionine + 2 5'-Deoxyadenosine (R06895, EC 1.3.98.3). Catalysed by oxygen-independent coproporphyrinogen III oxidase: LYSCAS_07290.
(9) Protoporphyrinogen IX => Protoporphyrin. Protoporphyrinogen IX + 3 Acceptor <=> Protoporphyrin + 3 Reduced acceptor (R12605, EC 1.3.99.-). Catalysed by protoporphyrinogen IX oxidase: LYSCAS_03940.
(10) Protoporphyrin <=> Heme. Protoporphyrin + Fe2+ <=> Heme + 2 H+ (R00310, EC 4.98.1.1). Catalysed by protoporphyrin/coproporphyrin ferrochelatase: hemH (LYSCAS_12070).

Riboflavin biosynthesis, plants and bacteria, GTP => riboflavin/FMN/FAD (module M00125, complete in this genome):
(1) GTP <=> 2,5-Diamino-6-(5-phospho-D-ribosylamino)pyrimidin-4(3H)-one. GTP + 4 H2O <=> Formate + 2,5-Diamino-6-(5-phospho-D-ribosylamino)pyrimidin-4(3H)-one + 2 Orthophosphate (R00425, EC 3.5.4.25). Catalysed by 3,4-dihydroxy 2-butanone 4-phosphate synthase / GTP cyclohydrolase II: ribA (LYSCAS_08130).
(2) 2,5-Diamino-6-(5-phospho-D-ribosylamino)pyrimidin-4(3H)-one <=> 5-Amino-6-(5'-phosphoribosylamino)uracil. 2,5-Diamino-6-(5-phospho-D-ribosylamino)pyrimidin-4(3H)-one + H2O <=> 5-Amino-6-(5'-phosphoribosylamino)uracil + Ammonia (R03459, EC 3.5.4.26). Catalysed by diaminohydroxyphosphoribosylaminopyrimidine deaminase / 5-amino-6-(5-phosphoribosylamino)uracil reductase: ribD (LYSCAS_08160).
(3) 5-Amino-6-(5'-phosphoribosylamino)uracil <=> 5-Amino-6-(5'-phospho-D-ribitylamino)uracil. 5-Amino-6-(5'-phospho-D-ribitylamino)uracil + NADP+ <=> 5-Amino-6-(5'-phosphoribosylamino)uracil + NADPH + H+ (R03458, EC 1.1.1.193). Catalysed by diaminohydroxyphosphoribosylaminopyrimidine deaminase / 5-amino-6-(5-phosphoribosylamino)uracil reductase: ribD.
(4) 5-Amino-6-(5'-phospho-D-ribitylamino)uracil <=> 5-Amino-6-(1-D-ribitylamino)uracil. 5-Amino-6-(5'-phospho-D-ribitylamino)uracil + H2O <=> 5-Amino-6-(1-D-ribitylamino)uracil + Orthophosphate (R07280, EC 3.1.3.104). Catalysed by FMN hydrolase / 5-amino-6-(5-phospho-D-ribitylamino)uracil phosphatase: LYSCAS_10020.
(5) New starting compound: D-Ribulose 5-phosphate <=> L-3,4-Dihydroxybutan-2-one 4-phosphate. D-Ribulose 5-phosphate <=> L-3,4-Dihydroxybutan-2-one 4-phosphate + Formate (R07281, EC 4.1.99.12). Catalysed by 3,4-dihydroxy 2-butanone 4-phosphate synthase / GTP cyclohydrolase II: ribA.
(6) 5-Amino-6-(1-D-ribitylamino)uracil + L-3,4-Dihydroxybutan-2-one 4-phosphate <=> 6,7-Dimethyl-8-(D-ribityl)lumazine. 5-Amino-6-(1-D-ribitylamino)uracil + L-3,4-Dihydroxybutan-2-one 4-phosphate <=> 6,7-Dimethyl-8-(D-ribityl)lumazine + 2 H2O + Orthophosphate (R04457, EC 2.5.1.78). Catalysed by 6,7-dimethyl-8-ribityllumazine synthase: ribH (LYSCAS_08120).
(7) 6,7-Dimethyl-8-(D-ribityl)lumazine <=> Riboflavin. 2 6,7-Dimethyl-8-(D-ribityl)lumazine <=> Riboflavin + 5-Amino-6-(1-D-ribitylamino)uracil (R00066, EC 2.5.1.9). Catalysed by riboflavin synthase: ribE (LYSCAS_08140).
(8) Riboflavin <=> FMN. ATP + Riboflavin <=> ADP + FMN (R00549, EC 2.7.1.26). Catalysed by riboflavin kinase / FMN adenylyltransferase: ribF (LYSCAS_23290).
(9) FMN <=> FAD. ATP + FMN <=> Diphosphate + FAD (R00161, EC 2.7.7.2). Catalysed by riboflavin kinase / FMN adenylyltransferase: ribF.

Shikimate pathway, phosphoenolpyruvate + erythrose-4P => chorismate (module M00022, complete in this genome):
(1) Phosphoenolpyruvate + D-Erythrose 4-phosphate <=> 2-Dehydro-3-deoxy-D-arabino-heptonate 7-phosphate. Phosphoenolpyruvate + D-Erythrose 4-phosphate + H2O <=> 2-Dehydro-3-deoxy-D-arabino-heptonate 7-phosphate + Orthophosphate (R01826, EC 2.5.1.54). Catalysed by 3-deoxy-7-phosphoheptulonate synthase: dhs1 (LYSCAS_04760).
(2) 2-Dehydro-3-deoxy-D-arabino-heptonate 7-phosphate <=> 3-Dehydroquinate. 2-Dehydro-3-deoxy-D-arabino-heptonate 7-phosphate <=> 3-Dehydroquinate + Orthophosphate (R03083, EC 4.2.3.4). Catalysed by 3-dehydroquinate synthase: aroB (LYSCAS_18350).
(3) 3-Dehydroquinate <=> 3-Dehydroshikimate. 3-Dehydroquinate <=> 3-Dehydroshikimate + H2O (R03084, EC 4.2.1.10). Catalysed by 3-dehydroquinate dehydratase II: aroQ (LYSCAS_16500).
(4) 3-Dehydroshikimate <=> Shikimate. Shikimate + NADP+ <=> 3-Dehydroshikimate + NADPH + H+ (R02413, EC 1.1.1.25). Catalysed by shikimate dehydrogenase: aroE (LYSCAS_11640).
(5) Shikimate <=> Shikimate 3-phosphate. ATP + Shikimate <=> ADP + Shikimate 3-phosphate (R02412, EC 2.7.1.71). Catalysed by shikimate kinase: aroK (LYSCAS_18360).
(6) Shikimate 3-phosphate <=> 5-O-(1-Carboxyvinyl)-3-phosphoshikimate. Phosphoenolpyruvate + Shikimate 3-phosphate <=> Orthophosphate + 5-O-(1-Carboxyvinyl)-3-phosphoshikimate (R03460, EC 2.5.1.19). Catalysed by 3-phosphoshikimate 1-carboxyvinyltransferase: aroA (LYSCAS_27470).
(7) 5-O-(1-Carboxyvinyl)-3-phosphoshikimate <=> Chorismate. 5-O-(1-Carboxyvinyl)-3-phosphoshikimate <=> Chorismate + Orthophosphate (R01714, EC 4.2.3.5). Catalysed by chorismate synthase: aroC (LYSCAS_24170).

Tryptophan biosynthesis, chorismate => tryptophan (module M00023, complete in this genome):
(1) Chorismate <=> Anthranilate. Chorismate + Ammonia <=> Anthranilate + Pyruvate + H2O (R00985, EC 4.1.3.27). Catalysed by anthranilate synthase component I: trpE_2 (LYSCAS_09130); anthranilate synthase component II: trpG (LYSCAS_09060). Alternatively: Chorismate + L-Glutamine <=> Anthranilate + Pyruvate + L-Glutamate (R00986, EC 4.1.3.27). Catalysed by anthranilate synthase component I: trpE_2; anthranilate synthase component II: trpG.
(2) Anthranilate <=> N-(5-Phospho-D-ribosyl)anthranilate. N-(5-Phospho-D-ribosyl)anthranilate + Diphosphate <=> Anthranilate + 5-Phospho-alpha-D-ribose 1-diphosphate (R01073, EC 2.4.2.18). Catalysed by anthranilate phosphoribosyltransferase: trpD (LYSCAS_09050).
(3) N-(5-Phospho-D-ribosyl)anthranilate <=> 1-(2-Carboxyphenylamino)-1-deoxy-D-ribulose 5-phosphate (R03509, EC 5.3.1.24). Catalysed by phosphoribosylanthranilate isomerase: trpF (LYSCAS_24210).
(4) 1-(2-Carboxyphenylamino)-1-deoxy-D-ribulose 5-phosphate <=> Indoleglycerol phosphate. 1-(2-Carboxyphenylamino)-1-deoxy-D-ribulose 5-phosphate <=> Indoleglycerol phosphate + CO2 + H2O (R03508, EC 4.1.1.48). Catalysed by indole-3-glycerol phosphate synthase: trpC (LYSCAS_09030).
(5) Indoleglycerol phosphate <=> L-Tryptophan. L-Serine + Indoleglycerol phosphate <=> L-Tryptophan + D-Glyceraldehyde 3-phosphate + H2O (R02722, EC 4.2.1.20). Catalysed by tryptophan synthase alpha chain: trpA (LYSCAS_24240); tryptophan synthase beta chain: trpB (LYSCAS_24220).

Glyoxylate cycle (module M00012, complete in this genome):
(1) Acetyl-CoA + Oxaloacetate <=> Citrate. Citrate + CoA <=> Acetyl-CoA + H2O + Oxaloacetate (R00351, EC 2.3.3.1, 2.3.3.5). Catalysed by citrate synthase: gltA (LYSCAS_17290); 2-methylcitrate synthase: prpC (LYSCAS_04630).
(2) Citrate <=> cis-Aconitate. Citrate <=> cis-Aconitate + H2O (R01325, EC 4.2.1.3). Catalysed by aconitate hydratase: rpfA (LYSCAS_28670).
(3) cis-Aconitate <=> Isocitrate. Isocitrate <=> cis-Aconitate + H2O (R01900, EC 4.2.1.3). Catalysed by aconitate hydratase: rpfA.
(4) Isocitrate <=> Glyoxylate. Isocitrate <=> Succinate + Glyoxylate (R00479, EC 4.1.3.1). Catalysed by isocitrate/methylisocitrate lyase: aceA (LYSCAS_13800).
(5) Acetyl-CoA + Glyoxylate <=> (S)-Malate. (S)-Malate + CoA <=> Acetyl-CoA + H2O + Glyoxylate (R00472, EC 2.3.3.9). Catalysed by malate synthase: mls (LYSCAS_13790).
(6) (S)-Malate <=> Oxaloacetate. (S)-Malate + NAD+ <=> Oxaloacetate + NADH + H+ (R00342, EC 1.1.1.37). Catalysed by malate dehydrogenase: mdh (LYSCAS_04660).

dTDP-L-Rha biosynthesis, Glc-1P => dTDP-L-Rha (module M00793, complete in this genome):
(1) D-Glucose 1-phosphate <=> dTDP-glucose. dTTP + D-Glucose 1-phosphate <=> Diphosphate + dTDP-glucose (R02328, EC 2.7.7.24). Catalysed by glucose-1-phosphate thymidylyltransferase: rmlA (LYSCAS_19140).
(2) dTDP-glucose <=> dTDP-4-oxo-6-deoxy-D-glucose. dTDP-glucose <=> dTDP-4-oxo-6-deoxy-D-glucose + H2O (R06513, EC 4.2.1.46). Catalysed by dTDP-glucose 4,6-dehydratase: rfbB (LYSCAS_19130).
(3) dTDP-4-oxo-6-deoxy-D-glucose <=> dTDP-4-dehydro-beta-L-rhamnose (R06514, EC 5.1.3.13). Catalysed by dTDP-4-dehydrorhamnose 3,5-epimerase: rmlC (LYSCAS_19150).
(4) dTDP-4-dehydro-beta-L-rhamnose <=> dTDP-L-rhamnose. dTDP-L-rhamnose + NADP+ <=> dTDP-4-dehydro-beta-L-rhamnose + NADPH + H+ (R02777, EC 1.1.1.133). Catalysed by dTDP-4-dehydrorhamnose reductase: rmlD (LYSCAS_19160).

C5 isoprenoid biosynthesis, non-mevalonate pathway (module M00096, partly present):
(1) D-Glyceraldehyde 3-phosphate + Pyruvate <=> 1-Deoxy-D-xylulose 5-phosphate. Pyruvate + D-Glyceraldehyde 3-phosphate <=> 1-Deoxy-D-xylulose 5-phosphate + CO2 (R05636, EC 2.2.1.7). Catalysed by 1-deoxy-D-xylulose-5-phosphate synthase: dxs (LYSCAS_19240).
(2) 1-Deoxy-D-xylulose 5-phosphate <=> 2-C-Methyl-D-erythritol 4-phosphate. 2-C-Methyl-D-erythritol 4-phosphate + NADP+ <=> 1-Deoxy-D-xylulose 5-phosphate + NADPH + H+ (R05688, EC 1.1.1.267). Catalysed by 1-deoxy-D-xylulose-5-phosphate reductoisomerase: dxr (LYSCAS_21300).
(3) 2-C-Methyl-D-erythritol 4-phosphate <=> 4-(Cytidine 5'-diphospho)-2-C-methyl-D-erythritol. 2-C-Methyl-D-erythritol 4-phosphate + CTP <=> 4-(Cytidine 5'-diphospho)-2-C-methyl-D-erythritol + Diphosphate (R05633, EC 2.7.7.60). Catalysed by 2-C-methyl-D-erythritol 4-phosphate cytidylyltransferase: ispD (LYSCAS_03730).
(4) 4-(Cytidine 5'-diphospho)-2-C-methyl-D-erythritol <=> 2-Phospho-4-(cytidine 5'-diphospho)-2-C-methyl-D-erythritol. 4-(Cytidine 5'-diphospho)-2-C-methyl-D-erythritol + ATP <=> 2-Phospho-4-(cytidine 5'-diphospho)-2-C-methyl-D-erythritol + ADP (R05634, EC 2.7.1.148). Catalysed by 4-diphosphocytidyl-2-C-methyl-D-erythritol kinase: ispE (LYSCAS_05220).
(5) 2-Phospho-4-(cytidine 5'-diphospho)-2-C-methyl-D-erythritol <=> 2-C-Methyl-D-erythritol 2,4-cyclodiphosphate. 2-Phospho-4-(cytidine 5'-diphospho)-2-C-methyl-D-erythritol <=> 2-C-Methyl-D-erythritol 2,4-cyclodiphosphate + CMP (R05637, EC 4.6.1.12). Catalysed by 2-C-methyl-D-erythritol 2,4-cyclodiphosphate synthase: ispF (LYSCAS_03720).
(6) 2-C-Methyl-D-erythritol 2,4-cyclodiphosphate <=> 1-Hydroxy-2-methyl-2-butenyl 4-diphosphate. 2-C-Methyl-D-erythritol 2,4-cyclodiphosphate + 2 Reduced ferredoxin <=> 1-Hydroxy-2-methyl-2-butenyl 4-diphosphate + H2O + 2 Oxidized ferredoxin (R08689, EC 1.17.7.1). Catalysed by (E)-4-hydroxy-3-methylbut-2-enyl-diphosphate synthase: ispG (LYSCAS_01960). Alternatively: 1-Hydroxy-2-methyl-2-butenyl 4-diphosphate + H2O + Oxidized flavodoxin <=> 2-C-Methyl-D-erythritol 2,4-cyclodiphosphate + Reduced flavodoxin (R10859, EC 1.17.7.3). Catalysed by (E)-4-hydroxy-3-methylbut-2-enyl-diphosphate synthase: ispG.
(7) 1-Hydroxy-2-methyl-2-butenyl 4-diphosphate <=> Isopentenyl diphosphate. 1-Hydroxy-2-methyl-2-butenyl 4-diphosphate + 2 Reduced ferredoxin + 2 H+ <=> Isopentenyl diphosphate + 2 Oxidized ferredoxin + H2O (R05884, EC 1.17.7.4). Catalysed by 4-hydroxy-3-methylbut-2-en-1-yl diphosphate reductase: ispH (LYSCAS_23320).
(8) Isopentenyl diphosphate <=> Dimethylallyl diphosphate. Reaction R01123. No gene is listed for this step.

Lysine biosynthesis, DAP aminotransferase pathway, aspartate => lysine (module M00527, partly present):
(1) L-Aspartate <=> 4-Phospho-L-aspartate. ATP + L-Aspartate <=> ADP + 4-Phospho-L-aspartate (R00480, EC 2.7.2.4). Catalysed by bifunctional diaminopimelate decarboxylase / aspartate kinase: lysA (LYSCAS_19030).
(2) 4-Phospho-L-aspartate <=> L-Aspartate 4-semialdehyde. L-Aspartate 4-semialdehyde + Orthophosphate + NADP+ <=> 4-Phospho-L-aspartate + NADPH + H+ (R02291, EC 1.2.1.11). Catalysed by aspartate-semialdehyde dehydrogenase: asd (LYSCAS_24180).
(3) L-Aspartate 4-semialdehyde <=> (2S,4S)-4-Hydroxy-2,3,4,5-tetrahydrodipicolinate. L-Aspartate 4-semialdehyde + Pyruvate <=> (2S,4S)-4-Hydroxy-2,3,4,5-tetrahydrodipicolinate + H2O (R10147, EC 4.3.3.7). Catalysed by 4-hydroxy-tetrahydrodipicolinate synthase: dapA (LYSCAS_23830).
(4) (2S,4S)-4-Hydroxy-2,3,4,5-tetrahydrodipicolinate <=> 2,3,4,5-Tetrahydrodipicolinate. 2,3,4,5-Tetrahydrodipicolinate + NAD+ + H2O <=> (2S,4S)-4-Hydroxy-2,3,4,5-tetrahydrodipicolinate + NADH + H+ (R04198, EC 1.17.1.8). Catalysed by 4-hydroxy-tetrahydrodipicolinate reductase: dapB (LYSCAS_28860). Alternatively: 2,3,4,5-Tetrahydrodipicolinate + NADP+ + H2O <=> (2S,4S)-4-Hydroxy-2,3,4,5-tetrahydrodipicolinate + NADPH + H+ (R04199, EC 1.17.1.8). Catalysed by 4-hydroxy-tetrahydrodipicolinate reductase: dapB.
(5) 2,3,4,5-Tetrahydrodipicolinate <=> LL-2,6-Diaminoheptanedioate. Reaction R07613. No gene is listed for this step.
(6) LL-2,6-Diaminoheptanedioate <=> meso-2,6-Diaminoheptanedioate (R02735, EC 5.1.1.7). Catalysed by diaminopimelate epimerase: dapF (LYSCAS_11090).
(7) meso-2,6-Diaminoheptanedioate <=> L-Lysine. meso-2,6-Diaminoheptanedioate <=> L-Lysine + CO2 (R00451, EC 4.1.1.20). Catalysed by bifunctional diaminopimelate decarboxylase / aspartate kinase: lysA.

Ubiquinone biosynthesis, prokaryotes, chorismate (+ polyprenyl-PP) => ubiquinol (module M00117, partly present):
(1) Chorismate <=> 4-Hydroxybenzoate. 4-Hydroxybenzoate + Pyruvate <=> Chorismate (R01302, EC 4.1.3.40). Catalysed by chorismate lyase / 3-hydroxybenzoate synthase: rapK (LYSCAS_11580).
(2) 4-Hydroxybenzoate + all-trans-Polyprenyl diphosphate <=> 4-Hydroxy-3-polyprenylbenzoate. all-trans-Polyprenyl diphosphate + 4-Hydroxybenzoate <=> 4-Hydroxy-3-polyprenylbenzoate + Diphosphate (R05000, EC 2.5.1.39). Catalysed by 4-hydroxybenzoate polyprenyltransferase: ubiA (LYSCAS_12700).
(3) 4-Hydroxy-3-polyprenylbenzoate <=> 2-Polyprenylphenol. Reaction R04985. No gene is listed for this step.
(4) 2-Polyprenylphenol <=> 2-Polyprenyl-6-hydroxyphenol. Reaction R08768. No gene is listed for this step.
(5) 2-Polyprenyl-6-hydroxyphenol <=> 2-Polyprenyl-6-methoxyphenol. 2-Polyprenyl-6-hydroxyphenol + S-Adenosyl-L-methionine <=> 2-Polyprenyl-6-methoxyphenol + S-Adenosyl-L-homocysteine (R08769, EC 2.1.1.222). Catalysed by 2-polyprenyl-6-hydroxyphenyl methylase / 3-demethylubiquinone-9 3-methyltransferase: ubiG (LYSCAS_01380).
(6) 2-Polyprenyl-6-methoxyphenol <=> 2-Methoxy-6-all-trans-polyprenyl-1,4-benzoquinol. 2-Polyprenyl-6-methoxyphenol + Oxygen <=> 2-Methoxy-6-all-trans-polyprenyl-1,4-benzoquinol + H2O (R12658, EC 1.14.13.-). Catalysed by 2-octaprenyl-6-methoxyphenol hydroxylase: ubiH (LYSCAS_05730).
(7) 2-Methoxy-6-all-trans-polyprenyl-1,4-benzoquinol <=> 5-Methoxy-2-methyl-3-(all-trans-polyprenyl)benzene-1,4-diol. S-Adenosyl-L-methionine + 2-Methoxy-6-all-trans-polyprenyl-1,4-benzoquinol <=> S-Adenosyl-L-homocysteine + 5-Methoxy-2-methyl-3-(all-trans-polyprenyl)benzene-1,4-diol (R09737, EC 2.1.1.201). Catalysed by demethylmenaquinone methyltransferase / 2-methoxy-6-polyprenyl-1,4-benzoquinol methylase: ubiE (LYSCAS_11190).
(8) 5-Methoxy-2-methyl-3-(all-trans-polyprenyl)benzene-1,4-diol <=> 3-Demethylubiquinol. 5-Methoxy-2-methyl-3-(all-trans-polyprenyl)benzene-1,4-diol + Reduced acceptor + Oxygen <=> 3-Demethylubiquinol + Acceptor + H2O (R12067, EC 1.14.99.60). Catalysed by 3-demethoxyubiquinol 3-hydroxylase: visC (LYSCAS_05720); 3-demethoxyubiquinol 3-hydroxylase: coq7 (LYSCAS_08980).
(9) 3-Demethylubiquinol <=> Ubiquinol. S-Adenosyl-L-methionine + 3-Demethylubiquinol <=> S-Adenosyl-L-homocysteine + Ubiquinol (R12657, EC 2.1.1.64). Catalysed by 2-polyprenyl-6-hydroxyphenyl methylase / 3-demethylubiquinone-9 3-methyltransferase: ubiG.

Threonine biosynthesis, aspartate => homoserine => threonine (module M00018, partly present):
(1) L-Aspartate <=> 4-Phospho-L-aspartate. Reaction R00480 (lysA), as in step 1 of module M00527.
(2) 4-Phospho-L-aspartate <=> L-Aspartate 4-semialdehyde. Reaction R02291 (asd), as in step 2 of module M00527.
(3) L-Aspartate 4-semialdehyde <=> L-Homoserine. L-Homoserine + NAD+ <=> L-Aspartate 4-semialdehyde + NADH + H+ (R01773, EC 1.1.1.3). Catalysed by homoserine dehydrogenase: LYSCAS_18250. Alternatively: L-Homoserine + NADP+ <=> L-Aspartate 4-semialdehyde + NADPH + H+ (R01775, EC 1.1.1.3). Catalysed by homoserine dehydrogenase: LYSCAS_18250.
(4) L-Homoserine <=> O-Phospho-L-homoserine. ATP + L-Homoserine <=> ADP + O-Phospho-L-homoserine (R01771, EC 2.7.1.39). Catalysed by homoserine kinase: thrB (LYSCAS_16800).
(5) O-Phospho-L-homoserine <=> L-Threonine. Reaction R01466. No gene is listed for this step.

Pantothenate biosynthesis, valine/L-aspartate => pantothenate (module M00119, partly present):
(1) L-Valine <=> 3-Methyl-2-oxobutanoic acid. L-Valine + 2-Oxoglutarate <=> 3-Methyl-2-oxobutanoic acid + L-Glutamate (R01214, EC 2.6.1.42). Catalysed by branched-chain amino acid aminotransferase: ilvE (LYSCAS_17750).
(2) 3-Methyl-2-oxobutanoic acid <=> 2-Dehydropantoate. 5,10-Methylenetetrahydrofolate + 3-Methyl-2-oxobutanoic acid + H2O <=> Tetrahydrofolate + 2-Dehydropantoate (R01226, EC 2.1.2.11). Catalysed by 3-methyl-2-oxobutanoate hydroxymethyltransferase: panB (LYSCAS_23880).
(3) 2-Dehydropantoate <=> (R)-Pantoate. Reaction R02472. No gene is listed for this step.
(4) New starting compound: L-Aspartate <=> beta-Alanine. L-Aspartate <=> beta-Alanine + CO2 (R00489, EC 4.1.1.11). Catalysed by aspartate 1-decarboxylase: panD (LYSCAS_23900).
(5) (R)-Pantoate + beta-Alanine <=> Pantothenate. ATP + (R)-Pantoate + beta-Alanine <=> AMP + Diphosphate + Pantothenate (R02473, EC 6.3.2.1). Catalysed by pantoate--beta-alanine ligase: panC (LYSCAS_23890).

Ornithine-ammonia cycle (module M00978, partly present):
(1) Ammonia <=> L-Glutamine. ATP + L-Glutamate + Ammonia <=> ADP + Orthophosphate + L-Glutamine (R00253, EC 6.3.1.2). Catalysed by glutamine synthetase: glnA (LYSCAS_13500).
(2) L-Glutamine <=> Carbamoyl phosphate. 2 ATP + L-Glutamine + HCO3- + H2O <=> 2 ADP + Orthophosphate + L-Glutamate + Carbamoyl phosphate (R00575, EC 6.3.5.5). Catalysed by carbamoyl-phosphate synthase large subunit: carB (LYSCAS_28820); carbamoyl-phosphate synthase small subunit: carA (LYSCAS_28850).
(3) Carbamoyl phosphate <=> L-Citrulline. Reaction R01398. No gene is listed for this step.
(4) L-Citrulline <=> N-(L-Arginino)succinate. ATP + L-Citrulline + L-Aspartate <=> AMP + Diphosphate + N-(L-Arginino)succinate (R01954, EC 6.3.4.5). Catalysed by argininosuccinate synthase: argG (LYSCAS_01250).
(5) N-(L-Arginino)succinate <=> L-Arginine. N-(L-Arginino)succinate <=> Fumarate + L-Arginine (R01086, EC 4.3.2.1). Catalysed by argininosuccinate lyase: argH (LYSCAS_01200).
(6) L-Arginine <=> CO2 + Ammonia. Reaction R13308. No gene is listed for this step.

C10-C20 isoprenoid biosynthesis, bacteria (module M00364, partly present):
(1) Dimethylallyl diphosphate + Isopentenyl diphosphate <=> Geranyl diphosphate. Dimethylallyl diphosphate + Isopentenyl diphosphate <=> Diphosphate + Geranyl diphosphate (R01658, EC 2.5.1.1). Catalysed by farnesyl diphosphate synthase: ispA (LYSCAS_21130).
(2) Geranyl diphosphate + Isopentenyl diphosphate <=> trans,trans-Farnesyl diphosphate. Geranyl diphosphate + Isopentenyl diphosphate <=> Diphosphate + trans,trans-Farnesyl diphosphate (R02003, EC 2.5.1.10). Catalysed by farnesyl diphosphate synthase: ispA.
(3) trans,trans-Farnesyl diphosphate + Isopentenyl diphosphate <=> Geranylgeranyl diphosphate. Reaction R02061. No gene is listed for this step.

Further reactions:
3-Oxo-OPC8-CoA <=> OPC6-CoA. OPC6-CoA + Acetyl-CoA <=> CoA + 3-Oxo-OPC8-CoA (R07891, EC 2.3.1.16). Catalysed by acetyl-CoA acyltransferase: fadA (LYSCAS_28050).
3-Oxo-OPC6-CoA <=> OPC4-CoA. OPC4-CoA + Acetyl-CoA <=> CoA + 3-Oxo-OPC6-CoA (R07895, EC 2.3.1.16). Catalysed by acetyl-CoA acyltransferase: fadA.
3-Oxo-OPC4-CoA <=> (+)-7-Isojasmonic acid CoA. (+)-7-Isojasmonic acid CoA + Acetyl-CoA <=> CoA + 3-Oxo-OPC4-CoA (R07899, EC 2.3.1.16). Catalysed by acetyl-CoA acyltransferase: fadA.
Acetyl-CoA <=> Acetoacetyl-CoA. 2 Acetyl-CoA <=> CoA + Acetoacetyl-CoA (R00238, EC 2.3.1.16, 2.3.1.9). Catalysed by acetyl-CoA C-acetyltransferase: atoB (LYSCAS_00790), yfcY (LYSCAS_13090); acetyl-CoA acyltransferase: fadA.
1,4-Dihydroxy-2-naphthoyl-CoA <=> 1,4-Dihydroxy-2-naphthoate. 1,4-Dihydroxy-2-naphthoyl-CoA + H2O <=> 1,4-Dihydroxy-2-naphthoate + CoA (R07262, EC 3.1.2.28). Catalysed by 1,4-dihydroxy-2-naphthoyl-CoA hydrolase: LYSCAS_13420.
(S)-3-Methyl-2-oxopentanoic acid <=> L-Isoleucine. L-Isoleucine + 2-Oxoglutarate <=> (S)-3-Methyl-2-oxopentanoic acid + L-Glutamate (R02199, EC 2.6.1.42). Catalysed by branched-chain amino acid aminotransferase: ilvE.
Glycine <=> L-Serine. 5,10-Methylenetetrahydrofolate + Glycine + H2O <=> Tetrahydrofolate + L-Serine (R00945, EC 2.1.2.1). Catalysed by glycine hydroxymethyltransferase: glyA (LYSCAS_08200).
Glycine <=> Ammonia. Glycine + Tetrahydrofolate + NAD+ <=> 5,10-Methylenetetrahydrofolate + Ammonia + CO2 + NADH + H+ (R01221, EC 1.4.1.27). Catalysed by glycine cleavage system P protein (glycine dehydrogenase): gcvP (LYSCAS_19080); dihydrolipoyl dehydrogenase: lpdA (LYSCAS_15800), ldp (LYSCAS_30390); glycine cleavage system T protein (aminomethyltransferase): gcvT (LYSCAS_17930); glycine cleavage system H protein: gcvH (LYSCAS_17940).
Demethylmenaquinol <=> Menaquinol. Demethylmenaquinol + S-Adenosyl-L-methionine <=> Menaquinol + S-Adenosyl-L-homocysteine (R09736, EC 2.1.1.163). Catalysed by demethylmenaquinone methyltransferase / 2-methoxy-6-polyprenyl-1,4-benzoquinol methylase: ubiE.
D-Fructose 6-phosphate <=> D-Mannose 6-phosphate. D-Mannose 6-phosphate <=> D-Fructose 6-phosphate (R00772, EC 5.3.1.8). Catalysed by mannose-1-phosphate guanylyltransferase / mannose-6-phosphate isomerase: xanB (LYSCAS_08670).
D-Mannose 6-phosphate <=> D-Mannose 1-phosphate (R01818, EC 5.4.2.8). Catalysed by phosphomannomutase / phosphoglucomutase: LYSCAS_14020.
D-Mannose 1-phosphate <=> GDP-mannose. GTP + D-Mannose 1-phosphate <=> Diphosphate + GDP-mannose (R00885, EC 2.7.7.13). Catalysed by mannose-1-phosphate guanylyltransferase / mannose-6-phosphate isomerase: xanB.
Uroporphyrinogen III <=> Precorrin 2. 2 S-Adenosyl-L-methionine + Uroporphyrinogen III <=> 2 S-Adenosyl-L-homocysteine + Precorrin 2 (R03194, EC 2.1.1.107). Catalysed by uroporphyrin-III C-methyltransferase: LYSCAS_11300.
Anthraniloyl-CoA <=> 2-Methylquinolin-4-ol. Anthraniloyl-CoA + 2 Malonyl-CoA <=> 2-Methylquinolin-4-ol + 3 CO2 + 3 CoA (R12049, EC 2.3.1.-). Catalysed by acyl carrier protein: acpP (LYSCAS_02320), acpC (LYSCAS_11560).
Indoleglycerol phosphate <=> Indole. Indoleglycerol phosphate <=> Indole + D-Glyceraldehyde 3-phosphate (R02340, EC 4.2.1.20). Catalysed by tryptophan synthase alpha chain: trpA; tryptophan synthase beta chain: trpB.
L-Methionine <=> S-Adenosyl-L-methionine. Orthophosphate + Diphosphate + S-Adenosyl-L-methionine <=> ATP + L-Methionine + H2O (R00177, EC 2.5.1.6). Catalysed by S-adenosylmethionine synthetase: metK (LYSCAS_17800).
Chorismate <=> Prephenate (R01715, EC 5.4.99.5). Catalysed by chorismate mutase / prephenate dehydratase: pheA (LYSCAS_27450).
Prephenate <=> Phenylpyruvate. Prephenate <=> Phenylpyruvate + H2O + CO2 (R01373, EC 4.2.1.51). Catalysed by chorismate mutase / prephenate dehydratase: pheA.
Phenylpyruvate <=> L-Phenylalanine. L-Phenylalanine + 2-Oxoglutarate <=> Phenylpyruvate + L-Glutamate (R00694, EC 2.6.1.1, 2.6.1.9). Catalysed by aspartate aminotransferase: LYSCAS_04670; histidinol-phosphate aminotransferase: hisC, hisC2.
L-Arogenate <=> L-Phenylalanine. L-Arogenate <=> L-Phenylalanine + H2O + CO2 (R00691, EC 4.2.1.51). Catalysed by chorismate mutase / prephenate dehydratase: pheA.
O-Acetyl-L-serine + Hydrogen sulfide <=> L-Cysteine. O-Acetyl-L-serine + Hydrogen sulfide <=> L-Cysteine + Acetate (R00897, EC 2.5.1.47). Catalysed by cysteine synthase: cysK (LYSCAS_06070), LYSCAS_07240, LYSCAS_11740.
L-Glutamate + L-Cysteine => gamma-L-Glutamyl-L-cysteine. ATP + L-Glutamate + L-Cysteine <=> ADP + Orthophosphate + gamma-L-Glutamyl-L-cysteine (R00894, EC 6.3.2.2). Catalysed by glutamate---cysteine ligase: gsh1 (LYSCAS_14490).
trans,trans-Farnesyl diphosphate <=> di-trans,poly-cis-Undecaprenyl diphosphate. trans,trans-Farnesyl diphosphate + 8 Isopentenyl diphosphate <=> di-trans,poly-cis-Undecaprenyl diphosphate + 8 Diphosphate (R06447, EC 2.5.1.31). Catalysed by undecaprenyl diphosphate synthase: uppS (LYSCAS_21320).
trans,trans-Farnesyl diphosphate <=> all-trans-Octaprenyl diphosphate. trans,trans-Farnesyl diphosphate + 5 Isopentenyl diphosphate <=> all-trans-Octaprenyl diphosphate + 5 Diphosphate (R09248, EC 2.5.1.90). Catalysed by octaprenyl-diphosphate synthase: ispB (LYSCAS_19070).
Acyl-carrier protein + Malonyl-CoA <=> Malonyl-[acyl-carrier protein]. Malonyl-CoA + Acyl-carrier protein <=> CoA + Malonyl-[acyl-carrier protein] (R01626, EC 2.3.1.39). Catalysed by [acyl-carrier-protein] S-malonyltransferase: fabD (LYSCAS_02340).
Acetyl-CoA <=> Malonyl-CoA. ATP + Acetyl-CoA + HCO3- <=> ADP + Orthophosphate + Malonyl-CoA (R00742, EC 6.4.1.2). Catalysed by acetyl-CoA carboxylase, biotin carboxylase subunit: accC_2 (LYSCAS_16480); acetyl-CoA carboxylase carboxyl transferase subunit alpha: accA (LYSCAS_21170); acetyl-CoA carboxylase carboxyl transferase subunit beta: accD_2 (LYSCAS_24250); acetyl-CoA carboxylase biotin carboxyl carrier protein: bccP (LYSCAS_16490).
Acetate <=> Acetyl-CoA. ATP + Acetate + CoA <=> AMP + Diphosphate + Acetyl-CoA (R00235, EC 6.2.1.1). Catalysed by acetyl-CoA synthetase: acsA (LYSCAS_11880).
Propanoyl-CoA + Acetyl-CoA <=> 2-Methylacetoacetyl-CoA. Propanoyl-CoA + Acetyl-CoA <=> CoA + 2-Methylacetoacetyl-CoA (R00927, EC 2.3.1.16). Catalysed by acetyl-CoA acyltransferase: fadA.
cis-beta-D-Glucosyl-2-hydroxycinnamate <=> cis-2-Hydroxycinnamate. cis-beta-D-Glucosyl-2-hydroxycinnamate + H2O <=> cis-2-Hydroxycinnamate + D-Glucose (R04998, EC 3.2.1.21). Catalysed by beta-glucosidase: LYSCAS_30560.
Malonyl-CoA <=> Dodecanoyl-[acyl-carrier protein]. Malonyl-CoA + Acetyl-CoA <=> Dodecanoyl-[acyl-carrier protein] (R11671). Catalysed by 3-oxoacyl-[acyl-carrier protein] reductase: fabG_1 (LYSCAS_02330), fabG_3 (LYSCAS_11490), LYSCAS_29940; enoyl-[acyl-carrier protein] reductase I: LYSCAS_02640; [acyl-carrier-protein] S-malonyltransferase: fabD.
L-Aspartate <=> Oxaloacetate. L-Aspartate + 2-Oxoglutarate <=> Oxaloacetate + L-Glutamate (R00355, EC 2.6.1.1). Catalysed by aspartate aminotransferase: LYSCAS_04670.
2,3-Bis-(O-geranylgeranyl)-sn-glycerol 1-phosphate <=> 2,3-Bis-(O-phytanyl)-sn-glycerol 1-phosphate. 2,3-Bis-(O-phytanyl)-sn-glycerol 1-phosphate + 8 NAD+ <=> 2,3-Bis-(O-geranylgeranyl)-sn-glycerol 1-phosphate + 8 NADH + 8 H+ (R10325, EC 1.3.1.101). Catalysed by digeranylgeranylglycerophospholipid reductase: LYSCAS_30690.
2,3-Bis-(O-geranylgeranyl)-sn-glycerol 1-phosphate <=> 2,3-Bis-(O-phytanyl)-sn-glycerol 1-phosphate. 2,3-Bis-(O-phytanyl)-sn-glycerol 1-phosphate + 8 NADP+ <=> 2,3-Bis-(O-geranylgeranyl)-sn-glycerol 1-phosphate + 8 NADPH + 8 H+ (R10326, EC 1.3.1.101). Catalysed by digeranylgeranylglycerophospholipid reductase: LYSCAS_30690.
2,3-Bis-(O-geranylgeranyl)-sn-glycerol 1-phosphate <=> 2,3-Bis-(O-phytanyl)-sn-glycerol 1-phosphate. 2,3-Bis-(O-phytanyl)-sn-glycerol 1-phosphate + Acceptor <=> 2,3-Bis-(O-geranylgeranyl)-sn-glycerol 1-phosphate + Reduced acceptor (R10331, EC 1.3.7.11). Catalysed by digeranylgeranylglycerophospholipid reductase: LYSCAS_30690.
Pyruvate <=> Phosphoenolpyruvate. ATP + Pyruvate + H2O <=> AMP + Phosphoenolpyruvate + Orthophosphate (R00199, EC 2.7.9.2). Catalysed by pyruvate, water dikinase: ppsA (LYSCAS_28300).
Pyruvate <=> Phosphoenolpyruvate. ATP + Pyruvate <=> ADP + Phosphoenolpyruvate (R00200, EC 2.7.1.40). Catalysed by pyruvate kinase: pykA (LYSCAS_06150).
